A KEGG organism pathway
Organism: Sphingobium fuliginis ATCC 27551 (Prokaryotes > Bacteria > Alphaproteobacteria > Sphingobium)
Projected from a reference pathway through KEGG orthologs, so not all of it need apply to this organism.
Only part of this genome's gene assignments is listed here.

Interactions and regulation (reference wiring, genes placed by orthology):
Key: -> activation, -| inhibition, => induced expression, =| repressed expression, --- binding, -+- dissociation, ..> indirect effect, -/- lost interaction, ... state change.
FIL70_00820 [acrA]/FIL70_08980 [acrA]/FIL70_16490 [acrA] --- FIL70_00825 [acrB]

Genes:
FIL70_00820: efflux RND transporter periplasmic adaptor subunit [K03585]
FIL70_08980: efflux RND transporter periplasmic adaptor subunit [K03585]
FIL70_16490: efflux RND transporter periplasmic adaptor subunit [K03585]
FIL70_00010: peptidylprolyl isomerase [K03767; EC 5.2.1.8]
FIL70_23045: peptidylprolyl isomerase [K03767; EC 5.2.1.8]
FIL70_00215: Do family serine endopeptidase [K04771; EC 3.4.21.107]
FIL70_13920: trypsin-like peptidase domain-containing protein [K04771; EC 3.4.21.107]
FIL70_00825: efflux RND transporter permease subunit [K18138]

This pathway is Cationic antimicrobial peptide (CAMP) resistance - Sphingobium fuliginis ATCC 27551.
KEGG pathway sufl01503
Class: Human Diseases > Drug resistance: antimicrobial
